Nucleotide salvage pathway in Streptococcus australis ATCC 700641
Subsystem of AGORA 1.03 Streptococcus australis ATCC 700641, a genome-scale metabolic model of Streptococcus australis ATCC 700641. It holds 4 reactions and 4 genes.

1. Adenine Phosphoribosyltransferase (ADPT), EC 2.4.2.7, 2.4.2.8
   Adenine + 5-Phospho-alpha-D-ribose 1-diphosphate → AMP + Diphosphate  (cytosol)
   Genes: g.3629.peg.1930

2. Guanine Phosphoribosyltransferase (GUAPRT), EC 2.4.2.22, 2.4.2.7, 2.4.2.8
   Guanine + 5-Phospho-alpha-D-ribose 1-diphosphate → GMP + Diphosphate  (cytosol)
   Genes: g.3629.peg.984

3. Hypoxanthine Phosphoribosyltransferase (Hypoxanthine) (HXPRT), EC 2.4.2.8
   Hypoxanthine + 5-Phospho-alpha-D-ribose 1-diphosphate → IMP + Diphosphate  (cytosol)
   Genes: g.3629.peg.984

4. uracil phosphoribosyltransferase (UPPRT), EC 2.4.2.9
   5-Phospho-alpha-D-ribose 1-diphosphate + uracil → Diphosphate + UMP  (cytosol)
   Genes: (g.3629.peg.1254 or g.3629.peg.1617) and g.3629.peg.1254

Genes: g.3629.peg.1930, g.3629.peg.984, g.3629.peg.1254, g.3629.peg.1617